1260.0 (lanl/friendlyNets): Folate biosynthesis
Organism: Finegoldia magna
13 reactions and 9 genes.
The model file names no subsystems; reactions are grouped by the subsystem or pathway that their identifiers have in BiGG, VMH, KEGG or MetaCyc, so a group may be only a fragment of its pathway.

- L-Glutamine + Chorismate <-> L-Glutamate + ADC in the cytosol. chorismate:L-glutamine aminotransferase (EC 2.6.1.85), encoded by QKH80278.1 or QKH80279.1.
- ATP + L-Glutamate + Dihydropteroate -> ADP + Phosphate + H+ + Dihydrofolate in the cytosol. 7,8-dihydropteroate:L-glutamate ligase (ADP-forming) (EC 6.3.2.12, 6.3.2.17), encoded by QKH80314.1 and QKH80314.1.
- ATP + L-Glutamate + Tetrahydrofolate -> THF-L-glutamate + ADP + Phosphate + H+ in the cytosol. Tetrahydrofolate:L-glutamate gamma-ligase (ADP-forming) (EC 6.3.2.17), encoded by QKH80314.1.
- ADC -> Pyruvate + H+ + ABEE in the cytosol. 4-amino-4-deoxychorismate pyruvate-lyase (EC 4.1.3.38), encoded by QKH80277.1.
- ABEE + 2-Amino-4-hydroxy-6-hydroxymethyl-7-8-dihydropteridinediphosphate -> PPi + H+ + Dihydropteroate in the cytosol. 2-amino-4-hydroxy-6-hydroxymethyl-7,8-dihydropteridine-diphosphate:4-aminobenzoate 2-amino-4-hydroxydihydropteridine-6-methenyltransferase (EC 2.5.1.15), encoded by QKH80103.1 or QKH80102.1.
- ABEE + 6-hydroxymethyl dihydropterin <-> H2O + Dihydropteroate in the cytosol. 2-amino-4-hydroxy-6-hydroxymethyl-7,8-dihydropteridine:4-aminobenzoate 2-amino-4-hydroxydihydropteridine-6-methenyltransferase (EC 2.5.1.15), encoded by QKH80103.1 or QKH80102.1.
- H2O + GTP -> Formamidopyrimidine nucleoside triphosphate in the cytosol. GTP 8,9-hydrolase (EC 3.5.4.16), encoded by QKH80105.1.
- Formamidopyrimidine nucleoside triphosphate + H2O <-> Formate + 2,5-Diaminopyrimidine nucleoside triphosphate + H+ in the cytosol. formamidopyrimidine nucleoside triphosphate amidohydrolase (EC 3.5.4.16), encoded by QKH80105.1.
- 2,5-Diaminopyrimidine nucleoside triphosphate <-> 2,5-Diamino-6-(5'-triphosphoryl-3',4'-trihydroxy-2'-oxopentyl)- amino-4-oxopyrimidine in the cytosol. 2,5-Diaminopyrimidine nucleoside triphosphate mutase (EC 3.5.4.16), encoded by QKH80105.1.
- 2,5-Diamino-6-(5'-triphosphoryl-3',4'-trihydroxy-2'-oxopentyl)- amino-4-oxopyrimidine -> 7,8-Dihydroneopterin 3'-triphosphate + H2O in the cytosol. 2-Amino-4-hydroxy-6-(erythro-1,2,3-trihydroxypropyl) dihydropteridine triphosphate hydrolase (EC 3.5.4.16), encoded by QKH80044.1 or QKH80105.1.
- 3 H2O + 7,8-Dihydroneopterin 3'-triphosphate -> 3 Phosphate + 3 H+ + Dihydroneopterin in the cytosol. 2-Amino-4-hydroxy-6-(erythro-1,2,3-trihydroxypropyl) dihydropteridine triphosphate phosphohydrolase (alkaline optimum) (EC 3.1.3.1), encoded by QKH80104.1.
- Dihydroneopterin <-> Glycolaldehyde + 6-hydroxymethyl dihydropterin in the cytosol. 2-amino-4-hydroxy-6-(D-erythro-1,2,3-trihydroxypropyl)-7,8-dihydropteridine glycolaldehyde-lyase (EC 4.1.2.25), encoded by QKH80102.1.
- ATP + 6-hydroxymethyl dihydropterin -> AMP + H+ + 2-Amino-4-hydroxy-6-hydroxymethyl-7-8-dihydropteridinediphosphate in the cytosol. ATP:2-amino-4-hydroxy-6-hydroxymethyl-7,8-dihydropteridine 6'-pyrophosphotransferase (EC 2.7.6.3), encoded by QKH80102.1.